# Biosynthesis of unsaturated fatty acids - Pseudomonas aeruginosa DK2
KEGG pathway pdk01040
Organism: Pseudomonas aeruginosa DK2 (Prokaryotes > Bacteria > other Gammaproteobacteria > Pseudomonas)
Projected from a reference pathway through KEGG orthologs, so not all of it need apply to this organism.
Class: Metabolism > Lipid metabolism

## Reactions
- Palmitoyl-CoA => Hexadecanoic acid. Palmitoyl-CoA + H2O <=> CoA + Hexadecanoic acid (R01274, EC 3.1.2.2, 3.1.2.20, 3.1.2.-). Catalysed by acyl-CoA thioesterase I: PADK2_10095; acyl-CoA thioesterase II: PADK2_04615; acyl-CoA thioesterase: PADK2_28590.
- Stearoyl-CoA => Oleoyl-CoA. Stearoyl-CoA + 2 Ferrocytochrome b5 + Oxygen + 2 H+ <=> Oleoyl-CoA + 2 Ferricytochrome b5 + 2 H2O (R02222, EC 1.14.19.1). Catalysed by stearoyl-CoA desaturase (Delta-9 desaturase): PADK2_01420.
- Links Stearoyl-CoA and Oleoyl-CoA. Stearoyl-CoA + NADPH + H+ + Oxygen <=> Oleoyl-CoA + NADP+ + 2 H2O (R12048, EC 1.14.19.-). Catalysed by NADPH-dependent stearoyl-CoA 9-desaturase: PADK2_25930; stearoyl-CoA 9-desaturase NADPH oxidoreductase: PADK2_25935.
- Palmitoyl-CoA => Palmitoleoyl-CoA. Palmitoyl-CoA + 2 Ferrocytochrome b5 + Oxygen + 2 H+ <=> Palmitoleoyl-CoA + 2 Ferricytochrome b5 + 2 H2O (R12173, EC 1.14.19.1). Catalysed by stearoyl-CoA desaturase (Delta-9 desaturase): PADK2_01420.
